One subsystem of Gut microbiome atlas model msp_0313, a genome-scale metabolic model of Veillonella parvula (metagenomic species pangenome msp_0313): 6 reactions.
The model file names no subsystems; reactions are grouped by the subsystem or pathway that their identifiers have in BiGG, VMH, KEGG or MetaCyc, so a group may be only a fragment of its pathway.

- H2O + ATP + Selenide <=> Phosphate + AMP + 2 H+ + Selenophosphate in the cytosol. ATP:selenide, water phosphotransferase (EC 2.7.9.3), no gene assigned.
- H2O + Selenomethionine <=> NH3 + 2-Oxobutyrate + Methaneselenol in the cytosol. Selenomethionine methanethiol-lyase (deaminating) (EC 4.4.1.11), no gene assigned.
- ATP + Selenate <=> PPi + Adenylylselenate in the cytosol. ATP:sulfate adenylyltransferase (EC 2.7.7.4), no gene assigned.
- Selenocysteine + O-Succinylhomoserine <=> Succinate + H+ + Selenocystathionine in the cytosol. O-Succinyl-L-homoserine succinate-lyase (adding cysteine) (EC 2.5.1.48), no gene assigned.
- H2O + Selenocystathionine => NH3 + Pyruvate + Selenohomocysteine in the cytosol. Selenocystathionine L-homocysteine-lyase (deaminating) (EC 4.4.1.8), no gene assigned.
- Selenocysteine + O-Phosphorylhomoserine <=> Phosphate + H+ + Selenocystathionine in the cytosol. O-Phosphorylhomoserine succinate-lyase (adding cysteine) (EC 2.5.1.48), no gene assigned.

Subsystem: Selenocompound metabolism